Butanoate metabolism in Delftia acidovorans SPH 1
Subsystem of AGORA2 Delftia acidovorans SPH 1, a genome-scale metabolic model of Delftia acidovorans SPH 1, version 2.01. It holds 16 reactions and 39 genes.

reaction | equation | compartment | EC | gene rule | PMID
2-hydroxyglutaryl-CoA dehydratase | 2-hydroxyglutaryl-CoA -> Glutaconoyl-CoA + Water | cytosol | - | g.1274.peg.1741 | -
R-3-R-3-Hydroxybutanoyloxy-butanoate hydroxybutanoylhydrolase | (R)-3-((R)-3-Hydroxybutanoyloxy)butanoate + Water <-> 2 (R)-3-hydroxybutyrate + proton | cytosol | - | g.1274.peg.1766 | -
(R)-3-Hydroxybutanoate:NAD+ oxidoreductase | (R)-3-hydroxybutyrate + Nicotinamide adenine dinucleotide <-> Acetoacetate + proton + Nicotinamide adenine dinucleotide - reduced | cytosol | 1.1.1.30 | g.1274.peg.309 or g.1274.peg.2986 or g.1274.peg.3161 or g.1274.peg.1434 or g.1274.peg.5747 or g.1274.peg.2345 | -
acyl-CoA dehydrogenase (hexanoyl-CoA) | proton + trans-Hex-2-enoyl-CoA + Nicotinamide adenine dinucleotide - reduced <-> Hexanoyl-CoA (n-C6:0CoA) + Nicotinamide adenine dinucleotide | cytosol | 1.3.8.1 | g.1274.peg.3569 or g.1274.peg.6004 or g.1274.peg.5612 or g.1274.peg.2548 or g.1274.peg.5308 or g.1274.peg.917 or g.1274.peg.2435 or g.1274.peg.5570 or g.1274.peg.3647 or g.1274.peg.3435 or g.1274.peg.5088 or g.1274.peg.4526 or g.1274.peg.4831 | -
R R butanediol dehydrogenase | R R 2 3 Butanediol + Nicotinamide adenine dinucleotide <-> (R)-Acetoin + proton + Nicotinamide adenine dinucleotide - reduced | cytosol | 1.1.1.4 | g.1274.peg.2072 | -
glutaryl-CoA dehydrogenase | Flavin adenine dinucleotide oxidized + glutaryl-CoA(5-) + proton -> crotonoyl-CoA(4-) + Carbon dioxide + Flavin adenine dinucleotide reduced | cytosol | 1.3.8.6 | g.1274.peg.1658 | -
acyl-CoA dehydrogenase (butanoyl-CoA) | crotonoyl-CoA(4-) + proton + Nicotinamide adenine dinucleotide - reduced <-> Butanoyl-CoA + Nicotinamide adenine dinucleotide | cytosol | 1.3.8.1 | (g.1274.peg.3569 or g.1274.peg.6004 or g.1274.peg.5612 or g.1274.peg.2548 or g.1274.peg.917 or g.1274.peg.5308 or g.1274.peg.5570 or g.1274.peg.2435 or g.1274.peg.4526 or g.1274.peg.3647 or g.1274.peg.5088 or g.1274.peg.3435 or g.1274.peg.4831) or (g.1274.peg.1539 or g.1274.peg.478 or g.1274.peg.994) | -
acyl-CoA dehydrogenase (butanoyl-CoA) | Butanoyl-CoA + Flavin adenine dinucleotide oxidized -> crotonoyl-CoA(4-) + Flavin adenine dinucleotide reduced | cytosol | - | - | -
Phosphate butyryltransferase (EC 2.3.1.19) | Butanoyl-CoA + hydrogenphosphate <-> Butanoyl phosphate + Coenzyme A | cytosol | 2.3.1.19 | g.1274.peg.1603 | -
Hydroxymethylglutaryl-CoA lyase | Hydroxymethylglutaryl-CoA -> Acetoacetate + Acetyl-CoA | cytosol | 4.1.3.4 | g.1274.peg.5258 or g.1274.peg.2614 or g.1274.peg.2859 or g.1274.peg.2154 or g.1274.peg.2734 or g.1274.peg.2933 | -
Acetyl-CoA:butyrate-CoA transferase | Acetyl-CoA + Butyrate -> Acetate + Butanoyl-CoA | cytosol | 2.8.3.8 | - | -
acetoacetyl-CoA reductase reversible | Acetoacetyl-CoA + proton + Nicotinamide adenine dinucleotide phosphate - reduced -> (S)-3-hydroxybutanoyl-CoA(4-) + Nicotinamide adenine dinucleotide phosphate | cytosol | - | (g.1274.peg.5040 or g.1274.peg.323) or (g.1274.peg.5040 or g.1274.peg.323) | -
(S)-3-Hydroxybutanoyl-coa[c] 3-epimerase | (S)-3-hydroxybutanoyl-CoA(4-) <-> (R)-3-hydroxybutanoyl-CoA(4-) | cytosol | 5.1.2.3 | (g.1274.peg.846 or g.1274.peg.2516) or (g.1274.peg.846 or g.1274.peg.2516) | -
(S,S)-Butane-2,3-diol:NAD+ oxidoreductase | (S,S)-2,3-Butanediol + Nicotinamide adenine dinucleotide <-> (S)-Acetoin + proton + Nicotinamide adenine dinucleotide - reduced | cytosol | 1.1.1.76 | g.1274.peg.2072 | -
succinate-semialdehyde dehydrogenase (NAD), reversible | Water + Nicotinamide adenine dinucleotide + Succinic semialdehyde <-> 2 proton + Nicotinamide adenine dinucleotide - reduced + Succinate | cytosol | 1.2.1.16, 1.2.1.24 | g.1274.peg.3815 | -
succinate-semialdehyde dehydrogenase (NADP), reversible | Water + Nicotinamide adenine dinucleotide phosphate + Succinic semialdehyde <-> 2 proton + Nicotinamide adenine dinucleotide phosphate - reduced + Succinate | cytosol | 1.2.1.16 | g.1274.peg.4755 or g.1274.peg.3815 | -